Organism: Homo sapiens

## Associated metabolites
DG(22:5(4Z,7Z,10Z,13Z,16Z)/18:0/0:0); DG(22:5(4Z,7Z,10Z,13Z,16Z)/18:1(11Z)/0:0); DG(22:5(4Z,7Z,10Z,13Z,16Z)/18:1(9Z)/0:0); DG(22:5(4Z,7Z,10Z,13Z,16Z)/18:2(9Z,12Z)/0:0); DG(22:5(4Z,7Z,10Z,13Z,16Z)/18:3(6Z,9Z,12Z)/0:0); DG(22:5(4Z,7Z,10Z,13Z,16Z)/18:3(9Z,12Z,15Z)/0:0); DG(22:5(4Z,7Z,10Z,13Z,16Z)/18:4(6Z,9Z,12Z,15Z)/0:0); DG(22:5(4Z,7Z,10Z,13Z,16Z)/20:0/0:0); DG(22:5(4Z,7Z,10Z,13Z,16Z)/20:1(11Z)/0:0); DG(22:5(4Z,7Z,10Z,13Z,16Z)/20:2(11Z,14Z)/0:0); DG(22:5(4Z,7Z,10Z,13Z,16Z)/20:3(5Z,8Z,11Z)/0:0); DG(22:5(4Z,7Z,10Z,13Z,16Z)/20:3(8Z,11Z,14Z)/0:0); DG(22:5(4Z,7Z,10Z,13Z,16Z)/20:4(5Z,8Z,11Z,14Z)/0:0); DG(22:5(4Z,7Z,10Z,13Z,16Z)/20:4(8Z,11Z,14Z,17Z)/0:0); DG(22:5(4Z,7Z,10Z,13Z,16Z)/20:5(5Z,8Z,11Z,14Z,17Z)/0:0); DG(22:5(4Z,7Z,10Z,13Z,16Z)/22:0/0:0); DG(22:5(4Z,7Z,10Z,13Z,16Z)/22:1(13Z)/0:0); DG(22:5(4Z,7Z,10Z,13Z,16Z)/22:2(13Z,16Z)/0:0); DG(22:5(4Z,7Z,10Z,13Z,16Z)/22:4(7Z,10Z,13Z,16Z)/0:0); DG(22:5(4Z,7Z,10Z,13Z,16Z)/22:5(4Z,7Z,10Z,13Z,16Z)/0:0); DG(22:5(4Z,7Z,10Z,13Z,16Z)/22:5(7Z,10Z,13Z,16Z,19Z)/0:0); DG(22:5(4Z,7Z,10Z,13Z,16Z)/22:6(4Z,7Z,10Z,13Z,16Z,19Z)/0:0); DG(22:5(4Z,7Z,10Z,13Z,16Z)/24:0/0:0); DG(22:5(4Z,7Z,10Z,13Z,16Z)/24:1(15Z)/0:0); DG(22:5(7Z,10Z,13Z,16Z,19Z)/14:0/0:0); DG(22:5(7Z,10Z,13Z,16Z,19Z)/14:1(9Z)/0:0); DG(22:5(7Z,10Z,13Z,16Z,19Z)/15:0/0:0); DG(22:5(7Z,10Z,13Z,16Z,19Z)/16:0/0:0); DG(22:5(7Z,10Z,13Z,16Z,19Z)/16:1(9Z)/0:0); DG(22:5(7Z,10Z,13Z,16Z,19Z)/18:0/0:0); DG(22:5(7Z,10Z,13Z,16Z,19Z)/18:1(11Z)/0:0); DG(22:5(7Z,10Z,13Z,16Z,19Z)/18:1(9Z)/0:0); DG(22:5(7Z,10Z,13Z,16Z,19Z)/18:2(9Z,12Z)/0:0); DG(22:5(7Z,10Z,13Z,16Z,19Z)/18:3(6Z,9Z,12Z)/0:0); DG(22:5(7Z,10Z,13Z,16Z,19Z)/18:3(9Z,12Z,15Z)/0:0); DG(22:5(7Z,10Z,13Z,16Z,19Z)/18:4(6Z,9Z,12Z,15Z)/0:0); DG(22:5(7Z,10Z,13Z,16Z,19Z)/20:0/0:0); DG(22:5(7Z,10Z,13Z,16Z,19Z)/20:1(11Z)/0:0); DG(22:5(7Z,10Z,13Z,16Z,19Z)/20:2(11Z,14Z)/0:0); DG(22:5(7Z,10Z,13Z,16Z,19Z)/20:3(5Z,8Z,11Z)/0:0); DG(22:5(7Z,10Z,13Z,16Z,19Z)/20:3(8Z,11Z,14Z)/0:0); DG(22:5(7Z,10Z,13Z,16Z,19Z)/20:4(5Z,8Z,11Z,14Z)/0:0); DG(22:5(7Z,10Z,13Z,16Z,19Z)/20:4(8Z,11Z,14Z,17Z)/0:0); DG(22:5(7Z,10Z,13Z,16Z,19Z)/20:5(5Z,8Z,11Z,14Z,17Z)/0:0); DG(22:5(7Z,10Z,13Z,16Z,19Z)/22:0/0:0); DG(22:5(7Z,10Z,13Z,16Z,19Z)/22:1(13Z)/0:0); DG(22:5(7Z,10Z,13Z,16Z,19Z)/22:2(13Z,16Z)/0:0); DG(22:5(7Z,10Z,13Z,16Z,19Z)/22:4(7Z,10Z,13Z,16Z)/0:0); DG(22:5(7Z,10Z,13Z,16Z,19Z)/22:5(4Z,7Z,10Z,13Z,16Z)/0:0); DG(22:5(7Z,10Z,13Z,16Z,19Z)/22:5(7Z,10Z,13Z,16Z,19Z)/0:0); DG(22:5(7Z,10Z,13Z,16Z,19Z)/22:6(4Z,7Z,10Z,13Z,16Z,19Z)/0:0); DG(22:5(7Z,10Z,13Z,16Z,19Z)/24:0/0:0); DG(22:5(7Z,10Z,13Z,16Z,19Z)/24:1(15Z)/0:0); DG(22:6(4Z,7Z,10Z,13Z,16Z,19Z)/14:0/0:0); DG(22:6(4Z,7Z,10Z,13Z,16Z,19Z)/14:1(9Z)/0:0); DG(22:6(4Z,7Z,10Z,13Z,16Z,19Z)/15:0/0:0); DG(22:6(4Z,7Z,10Z,13Z,16Z,19Z)/16:0/0:0); DG(22:6(4Z,7Z,10Z,13Z,16Z,19Z)/16:1(9Z)/0:0); DG(22:6(4Z,7Z,10Z,13Z,16Z,19Z)/18:0/0:0); DG(22:6(4Z,7Z,10Z,13Z,16Z,19Z)/18:1(11Z)/0:0); DG(22:6(4Z,7Z,10Z,13Z,16Z,19Z)/18:1(9Z)/0:0); DG(22:6(4Z,7Z,10Z,13Z,16Z,19Z)/18:2(9Z,12Z)/0:0); DG(22:6(4Z,7Z,10Z,13Z,16Z,19Z)/18:3(6Z,9Z,12Z)/0:0); DG(22:6(4Z,7Z,10Z,13Z,16Z,19Z)/18:3(9Z,12Z,15Z)/0:0); DG(22:6(4Z,7Z,10Z,13Z,16Z,19Z)/18:4(6Z,9Z,12Z,15Z)/0:0); DG(22:6(4Z,7Z,10Z,13Z,16Z,19Z)/20:0/0:0); DG(22:6(4Z,7Z,10Z,13Z,16Z,19Z)/20:1(11Z)/0:0); DG(22:6(4Z,7Z,10Z,13Z,16Z,19Z)/20:2(11Z,14Z)/0:0); DG(22:6(4Z,7Z,10Z,13Z,16Z,19Z)/20:3(5Z,8Z,11Z)/0:0); DG(22:6(4Z,7Z,10Z,13Z,16Z,19Z)/20:3(8Z,11Z,14Z)/0:0); DG(22:6(4Z,7Z,10Z,13Z,16Z,19Z)/20:4(5Z,8Z,11Z,14Z)/0:0); DG(22:6(4Z,7Z,10Z,13Z,16Z,19Z)/20:4(8Z,11Z,14Z,17Z)/0:0); DG(22:6(4Z,7Z,10Z,13Z,16Z,19Z)/20:5(5Z,8Z,11Z,14Z,17Z)/0:0); DG(22:6(4Z,7Z,10Z,13Z,16Z,19Z)/22:0/0:0); DG(22:6(4Z,7Z,10Z,13Z,16Z,19Z)/22:1(13Z)/0:0); DG(22:6(4Z,7Z,10Z,13Z,16Z,19Z)/22:2(13Z,16Z)/0:0); DG(22:6(4Z,7Z,10Z,13Z,16Z,19Z)/22:4(7Z,10Z,13Z,16Z)/0:0); DG(22:6(4Z,7Z,10Z,13Z,16Z,19Z)/22:5(4Z,7Z,10Z,13Z,16Z)/0:0); DG(22:6(4Z,7Z,10Z,13Z,16Z,19Z)/22:5(7Z,10Z,13Z,16Z,19Z)/0:0); DG(22:6(4Z,7Z,10Z,13Z,16Z,19Z)/22:6(4Z,7Z,10Z,13Z,16Z,19Z)/0:0); DG(22:6(4Z,7Z,10Z,13Z,16Z,19Z)/24:0/0:0); DG(22:6(4Z,7Z,10Z,13Z,16Z,19Z)/24:1(15Z)/0:0); DG(24:0/14:0/0:0); DG(24:0/14:1(9Z)/0:0); DG(24:0/15:0/0:0); DG(24:0/16:0/0:0); DG(24:0/16:1(9Z)/0:0); DG(24:0/18:0/0:0); DG(24:0/18:1(11Z)/0:0); DG(24:0/18:1(9Z)/0:0); DG(24:0/18:2(9Z,12Z)/0:0); DG(24:0/18:3(6Z,9Z,12Z)/0:0); DG(24:0/18:3(9Z,12Z,15Z)/0:0); DG(24:0/18:4(6Z,9Z,12Z,15Z)/0:0); DG(24:0/20:0/0:0); DG(24:0/20:1(11Z)/0:0); DG(24:0/20:2(11Z,14Z)/0:0); DG(24:0/20:3(5Z,8Z,11Z)/0:0); DG(24:0/20:3(8Z,11Z,14Z)/0:0); DG(24:0/20:4(5Z,8Z,11Z,14Z)/0:0); DG(24:0/20:4(8Z,11Z,14Z,17Z)/0:0); DG(24:0/20:5(5Z,8Z,11Z,14Z,17Z)/0:0); DG(24:0/22:0/0:0); DG(24:0/22:1(13Z)/0:0); DG(24:0/22:2(13Z,16Z)/0:0); DG(24:0/22:4(7Z,10Z,13Z,16Z)/0:0); DG(24:0/22:5(4Z,7Z,10Z,13Z,16Z)/0:0); DG(24:0/22:5(7Z,10Z,13Z,16Z,19Z)/0:0); DG(24:0/22:6(4Z,7Z,10Z,13Z,16Z,19Z)/0:0); DG(24:0/24:0/0:0); DG(24:0/24:1(15Z)/0:0); DG(24:1(15Z)/14:0/0:0); DG(24:1(15Z)/14:1(9Z)/0:0); DG(24:1(15Z)/15:0/0:0); DG(24:1(15Z)/16:0/0:0); DG(24:1(15Z)/16:1(9Z)/0:0); DG(24:1(15Z)/18:0/0:0); DG(24:1(15Z)/18:1(11Z)/0:0); DG(24:1(15Z)/18:1(9Z)/0:0); DG(24:1(15Z)/18:2(9Z,12Z)/0:0); DG(24:1(15Z)/18:3(6Z,9Z,12Z)/0:0); DG(24:1(15Z)/18:3(9Z,12Z,15Z)/0:0); DG(24:1(15Z)/18:4(6Z,9Z,12Z,15Z)/0:0); DG(24:1(15Z)/20:0/0:0); DG(24:1(15Z)/20:1(11Z)/0:0); DG(24:1(15Z)/20:2(11Z,14Z)/0:0); DG(24:1(15Z)/20:3(5Z,8Z,11Z)/0:0); DG(24:1(15Z)/20:3(8Z,11Z,14Z)/0:0); DG(24:1(15Z)/20:4(5Z,8Z,11Z,14Z)/0:0); DG(24:1(15Z)/20:4(8Z,11Z,14Z,17Z)/0:0); DG(24:1(15Z)/20:5(5Z,8Z,11Z,14Z,17Z)/0:0); DG(24:1(15Z)/22:0/0:0); DG(24:1(15Z)/22:1(13Z)/0:0); DG(24:1(15Z)/22:2(13Z,16Z)/0:0); DG(24:1(15Z)/22:4(7Z,10Z,13Z,16Z)/0:0); DG(24:1(15Z)/22:5(4Z,7Z,10Z,13Z,16Z)/0:0); DG(24:1(15Z)/22:5(7Z,10Z,13Z,16Z,19Z)/0:0); DG(24:1(15Z)/22:6(4Z,7Z,10Z,13Z,16Z,19Z)/0:0); DG(24:1(15Z)/24:0/0:0); DG(24:1(15Z)/24:1(15Z)/0:0); Calcium; DG(O-16:0/18:0/0:0) (PMID 12486725); DG(O-18:0/2:0/0:0); DG(14:0/0:0/14:0); DG(14:0/0:0/15:0); DG(14:0/0:0/16:0); DG(14:0/0:0/18:0); DG(14:0/0:0/20:0); DG(14:0/0:0/22:0); DG(14:0/0:0/24:0); DG(14:0/0:0/14:1n5); DG(14:0/0:0/16:1n7); DG(14:0/0:0/18:1n7); DG(14:0/0:0/18:1n9); DG(14:0/0:0/20:1n9); DG(14:0/0:0/20:3n9); DG(14:0/0:0/22:1n9); DG(14:0/0:0/24:1n9); DG(14:0/0:0/18:2n6); DG(14:0/0:0/18:3n6); DG(14:0/0:0/20:2n6); DG(14:0/0:0/20:3n6); DG(14:0/0:0/20:4n6); DG(14:0/0:0/22:2n6); DG(14:0/0:0/22:4n6); DG(14:0/0:0/22:5n6); DG(14:0/0:0/18:3n3); DG(14:0/0:0/18:4n3); DG(14:0/0:0/20:4n3); DG(14:0/0:0/20:5n3); DG(14:0/0:0/22:5n3); DG(14:0/0:0/22:6n3); DG(15:0/0:0/15:0); DG(15:0/0:0/16:0); DG(15:0/0:0/18:0); DG(15:0/0:0/20:0); DG(15:0/0:0/22:0); DG(15:0/0:0/24:0); DG(15:0/0:0/14:1n5); DG(15:0/0:0/16:1n7); DG(15:0/0:0/18:1n7); DG(15:0/0:0/18:1n9); DG(15:0/0:0/20:1n9); DG(15:0/0:0/20:3n9); DG(15:0/0:0/22:1n9); DG(15:0/0:0/24:1n9); DG(15:0/0:0/18:2n6); DG(15:0/0:0/18:3n6); DG(15:0/0:0/20:2n6); DG(15:0/0:0/20:3n6); DG(15:0/0:0/20:4n6); DG(15:0/0:0/22:2n6); DG(15:0/0:0/22:4n6); DG(15:0/0:0/22:5n6); DG(15:0/0:0/18:3n3); DG(15:0/0:0/18:4n3); DG(15:0/0:0/20:4n3); DG(15:0/0:0/20:5n3); DG(15:0/0:0/22:5n3); DG(15:0/0:0/22:6n3); DG(16:0/0:0/18:0); DG(16:0/0:0/20:0); DG(16:0/0:0/22:0); DG(16:0/0:0/24:0); DG(16:0/0:0/14:1n5); DG(16:0/0:0/16:1n7); DG(16:0/0:0/18:1n7); DG(16:0/0:0/18:1n9); DG(16:0/0:0/20:1n9); DG(16:0/0:0/20:3n9); DG(16:0/0:0/22:1n9); DG(16:0/0:0/24:1n9); DG(16:0/0:0/18:2n6); DG(16:0/0:0/18:3n6); DG(16:0/0:0/20:2n6); DG(16:0/0:0/20:3n6); DG(16:0/0:0/20:4n6); DG(16:0/0:0/22:2n6); DG(16:0/0:0/22:4n6); DG(16:0/0:0/22:5n6); DG(16:0/0:0/18:3n3); DG(16:0/0:0/18:4n3); DG(16:0/0:0/20:4n3); DG(16:0/0:0/20:5n3); DG(16:0/0:0/22:5n3); DG(16:0/0:0/22:6n3); DG(18:0/0:0/18:0); DG(18:0/0:0/20:0); DG(18:0/0:0/22:0); DG(18:0/0:0/24:0); DG(18:0/0:0/14:1n5); DG(18:0/0:0/16:1n7); DG(18:0/0:0/18:1n7); DG(18:0/0:0/18:1n9); DG(18:0/0:0/20:1n9); DG(18:0/0:0/20:3n9); DG(18:0/0:0/22:1n9); DG(18:0/0:0/24:1n9); DG(18:0/0:0/18:2n6); DG(18:0/0:0/18:3n6); DG(18:0/0:0/20:2n6); DG(18:0/0:0/20:3n6); DG(18:0/0:0/20:4n6); DG(18:0/0:0/22:2n6); DG(18:0/0:0/22:4n6); DG(18:0/0:0/22:5n6); DG(18:0/0:0/18:3n3); DG(18:0/0:0/18:4n3); DG(18:0/0:0/20:4n3); DG(18:0/0:0/20:5n3); DG(18:0/0:0/22:5n3); DG(18:0/0:0/22:6n3); DG(20:0/0:0/20:0); DG(20:0/0:0/22:0); DG(20:0/0:0/24:0); DG(20:0/0:0/14:1n5); DG(20:0/0:0/16:1n7); DG(20:0/0:0/18:1n7); DG(20:0/0:0/18:1n9); DG(20:0/0:0/20:1n9); DG(20:0/0:0/20:3n9); DG(20:0/0:0/22:1n9); DG(20:0/0:0/24:1n9); DG(20:0/0:0/18:2n6); DG(20:0/0:0/18:3n6); DG(20:0/0:0/20:2n6); DG(20:0/0:0/20:3n6); DG(20:0/0:0/20:4n6); DG(20:0/0:0/22:2n6); DG(20:0/0:0/22:4n6); DG(20:0/0:0/22:5n6); DG(20:0/0:0/18:3n3); DG(20:0/0:0/18:4n3); DG(20:0/0:0/20:4n3); DG(20:0/0:0/20:5n3); DG(20:0/0:0/22:5n3); DG(20:0/0:0/22:6n3); DG(22:0/0:0/22:0); DG(22:0/0:0/24:0); DG(22:0/0:0/14:1n5); DG(22:0/0:0/16:1n7); DG(22:0/0:0/18:1n7); DG(22:0/0:0/18:1n9); DG(22:0/0:0/20:1n9); DG(22:0/0:0/20:3n9); DG(22:0/0:0/22:1n9); DG(22:0/0:0/24:1n9); DG(22:0/0:0/18:2n6); DG(22:0/0:0/18:3n6); DG(22:0/0:0/20:2n6); DG(22:0/0:0/20:3n6); DG(22:0/0:0/20:4n6); DG(22:0/0:0/22:2n6); DG(22:0/0:0/22:4n6); DG(22:0/0:0/22:5n6); DG(22:0/0:0/18:3n3); DG(22:0/0:0/18:4n3); DG(22:0/0:0/20:4n3); DG(22:0/0:0/20:5n3); DG(22:0/0:0/22:5n3); DG(22:0/0:0/22:6n3); DG(24:0/0:0/24:0); DG(24:0/0:0/14:1n5); DG(24:0/0:0/16:1n7); DG(24:0/0:0/18:1n7); DG(24:0/0:0/18:1n9); DG(24:0/0:0/20:1n9); DG(24:0/0:0/20:3n9); DG(24:0/0:0/22:1n9); DG(24:0/0:0/24:1n9); DG(24:0/0:0/18:2n6); DG(24:0/0:0/18:3n6); DG(24:0/0:0/20:2n6); DG(24:0/0:0/20:3n6); DG(24:0/0:0/20:4n6); DG(24:0/0:0/22:2n6); DG(24:0/0:0/22:4n6); DG(24:0/0:0/22:5n6); DG(24:0/0:0/18:3n3); DG(24:0/0:0/18:4n3); DG(24:0/0:0/20:4n3); DG(24:0/0:0/20:5n3); DG(24:0/0:0/22:5n3); DG(24:0/0:0/22:6n3); DG(14:1n5/0:0/14:1n5); DG(14:1n5/0:0/16:1n7); DG(14:1n5/0:0/18:1n7); DG(14:1n5/0:0/18:1n9); DG(14:1n5/0:0/20:1n9); DG(14:1n5/0:0/20:3n9); DG(14:1n5/0:0/22:1n9); DG(14:1n5/0:0/24:1n9); DG(14:1n5/0:0/18:2n6); DG(14:1n5/0:0/18:3n6); DG(14:1n5/0:0/20:2n6); DG(14:1n5/0:0/20:3n6); DG(14:1n5/0:0/20:4n6); DG(14:1n5/0:0/22:2n6); DG(14:1n5/0:0/22:4n6); DG(14:1n5/0:0/22:5n6); DG(14:1n5/0:0/18:3n3); DG(14:1n5/0:0/18:4n3); DG(14:1n5/0:0/20:4n3); DG(14:1n5/0:0/20:5n3); DG(14:1n5/0:0/22:5n3); DG(14:1n5/0:0/22:6n3); DG(16:1n7/0:0/16:1n7); DG(16:1n7/0:0/18:1n7); DG(16:1n7/0:0/18:1n9); DG(16:1n7/0:0/20:1n9); DG(16:1n7/0:0/20:3n9); DG(16:1n7/0:0/22:1n9); DG(16:1n7/0:0/24:1n9); DG(16:1n7/0:0/18:2n6); DG(16:1n7/0:0/18:3n6); DG(16:1n7/0:0/20:2n6); DG(16:1n7/0:0/20:3n6); DG(16:1n7/0:0/20:4n6); DG(16:1n7/0:0/22:2n6); DG(16:1n7/0:0/22:4n6); DG(16:1n7/0:0/22:5n6); DG(16:1n7/0:0/18:3n3); DG(16:1n7/0:0/18:4n3); DG(16:1n7/0:0/20:4n3); DG(16:1n7/0:0/20:5n3); DG(16:1n7/0:0/22:5n3); DG(16:1n7/0:0/22:6n3); DG(18:1n7/0:0/18:1n7); DG(18:1n7/0:0/18:1n9); DG(18:1n7/0:0/20:1n9); DG(18:1n7/0:0/20:3n9); DG(18:1n7/0:0/22:1n9); DG(18:1n7/0:0/24:1n9); DG(18:1n7/0:0/18:2n6); DG(18:1n7/0:0/18:3n6); DG(18:1n7/0:0/20:2n6); DG(18:1n7/0:0/20:3n6); DG(18:1n7/0:0/20:4n6); DG(18:1n7/0:0/22:2n6); DG(18:1n7/0:0/22:4n6); DG(18:1n7/0:0/22:5n6); DG(18:1n7/0:0/18:3n3); DG(18:1n7/0:0/18:4n3); DG(18:1n7/0:0/20:4n3); DG(18:1n7/0:0/20:5n3); DG(18:1n7/0:0/22:5n3); DG(18:1n7/0:0/22:6n3); DG(18:1n9/0:0/18:1n9); DG(18:1n9/0:0/20:1n9); DG(18:1n9/0:0/20:3n9); DG(18:1n9/0:0/22:1n9); DG(18:1n9/0:0/24:1n9); DG(18:1n9/0:0/18:2n6); DG(18:1n9/0:0/18:3n6); DG(18:1n9/0:0/20:2n6); DG(18:1n9/0:0/20:3n6); DG(18:1n9/0:0/20:4n6); DG(18:1n9/0:0/22:2n6); DG(18:1n9/0:0/22:4n6); DG(18:1n9/0:0/22:5n6); DG(18:1n9/0:0/18:3n3); DG(18:1n9/0:0/18:4n3); DG(18:1n9/0:0/20:4n3); DG(18:1n9/0:0/20:5n3); DG(18:1n9/0:0/22:5n3); DG(18:1n9/0:0/22:6n3); DG(20:1n9/0:0/20:1n9); DG(20:1n9/0:0/20:3n9); DG(20:1n9/0:0/22:1n9); DG(20:1n9/0:0/24:1n9); DG(20:1n9/0:0/18:2n6); DG(20:1n9/0:0/18:3n6); DG(20:1n9/0:0/20:2n6); DG(20:1n9/0:0/20:3n6); DG(20:1n9/0:0/20:4n6); DG(20:1n9/0:0/22:2n6); DG(20:1n9/0:0/22:4n6); DG(20:1n9/0:0/22:5n6); DG(20:1n9/0:0/18:3n3); DG(20:1n9/0:0/18:4n3); DG(20:1n9/0:0/20:4n3); DG(20:1n9/0:0/20:5n3); DG(20:1n9/0:0/22:5n3); DG(20:1n9/0:0/22:6n3); DG(20:3n9/0:0/20:3n9); DG(20:3n9/0:0/22:1n9); DG(20:3n9/0:0/24:1n9); DG(20:3n9/0:0/18:2n6); DG(20:3n9/0:0/18:3n6); DG(20:3n9/0:0/20:2n6); DG(20:3n9/0:0/20:3n6); DG(20:3n9/0:0/20:4n6); DG(20:3n9/0:0/22:2n6); DG(20:3n9/0:0/22:4n6); DG(20:3n9/0:0/22:5n6); DG(20:3n9/0:0/18:3n3); DG(20:3n9/0:0/18:4n3); DG(20:3n9/0:0/20:4n3); DG(20:3n9/0:0/20:5n3); DG(20:3n9/0:0/22:5n3); DG(20:3n9/0:0/22:6n3); DG(22:1n9/0:0/22:1n9); DG(22:1n9/0:0/24:1n9); DG(22:1n9/0:0/18:2n6); DG(22:1n9/0:0/18:3n6); DG(22:1n9/0:0/20:2n6); DG(22:1n9/0:0/20:3n6); DG(22:1n9/0:0/20:4n6); DG(22:1n9/0:0/22:2n6); DG(22:1n9/0:0/22:4n6); DG(22:1n9/0:0/22:5n6); DG(22:1n9/0:0/18:3n3); DG(22:1n9/0:0/18:4n3); DG(22:1n9/0:0/20:4n3); DG(22:1n9/0:0/20:5n3); DG(22:1n9/0:0/22:5n3); DG(22:1n9/0:0/22:6n3); DG(24:1n9/0:0/24:1n9); DG(24:1n9/0:0/18:2n6); DG(24:1n9/0:0/18:3n6); DG(24:1n9/0:0/20:2n6); DG(24:1n9/0:0/20:3n6); DG(24:1n9/0:0/20:4n6); DG(24:1n9/0:0/22:2n6); DG(24:1n9/0:0/22:4n6); DG(24:1n9/0:0/22:5n6); DG(24:1n9/0:0/18:3n3); DG(24:1n9/0:0/18:4n3); DG(24:1n9/0:0/20:4n3); DG(24:1n9/0:0/20:5n3); DG(24:1n9/0:0/22:5n3); DG(24:1n9/0:0/22:6n3); DG(18:2n6/0:0/18:2n6); DG(18:2n6/0:0/18:3n6); DG(18:2n6/0:0/20:2n6); DG(18:2n6/0:0/20:3n6); DG(18:2n6/0:0/20:4n6); DG(18:2n6/0:0/22:2n6); DG(18:2n6/0:0/22:4n6); DG(18:2n6/0:0/22:5n6); DG(18:2n6/0:0/18:3n3); DG(18:2n6/0:0/18:4n3); DG(18:2n6/0:0/20:4n3); DG(18:2n6/0:0/20:5n3); DG(18:2n6/0:0/22:5n3); DG(18:2n6/0:0/22:6n3); DG(18:3n6/0:0/18:3n6); DG(18:3n6/0:0/20:2n6); DG(18:3n6/0:0/20:3n6); DG(18:3n6/0:0/20:4n6); DG(18:3n6/0:0/22:2n6); DG(18:3n6/0:0/22:4n6); DG(18:3n6/0:0/22:5n6); DG(18:3n6/0:0/18:3n3); DG(18:3n6/0:0/18:4n3); DG(18:3n6/0:0/20:4n3); DG(18:3n6/0:0/20:5n3); DG(18:3n6/0:0/22:5n3); DG(18:3n6/0:0/22:6n3); DG(20:2n6/0:0/20:2n6); DG(20:2n6/0:0/20:3n6); DG(20:2n6/0:0/20:4n6); DG(20:2n6/0:0/22:2n6); DG(20:2n6/0:0/22:4n6); DG(20:2n6/0:0/22:5n6); DG(20:2n6/0:0/18:3n3); DG(20:2n6/0:0/18:4n3); DG(20:2n6/0:0/20:4n3); DG(20:2n6/0:0/20:5n3); DG(20:2n6/0:0/22:5n3); DG(20:2n6/0:0/22:6n3); DG(20:3n6/0:0/20:3n6); DG(20:3n6/0:0/20:4n6); DG(20:3n6/0:0/22:2n6); DG(20:3n6/0:0/22:4n6); DG(20:3n6/0:0/22:5n6); DG(20:3n6/0:0/18:3n3); DG(20:3n6/0:0/18:4n3); DG(20:3n6/0:0/20:4n3); DG(20:3n6/0:0/20:5n3); DG(20:3n6/0:0/22:5n3); DG(20:3n6/0:0/22:6n3); DG(20:4n6/0:0/20:4n6); DG(20:4n6/0:0/22:2n6); DG(20:4n6/0:0/22:4n6); DG(20:4n6/0:0/22:5n6); DG(20:4n6/0:0/18:3n3); DG(20:4n6/0:0/18:4n3); DG(20:4n6/0:0/20:4n3); DG(20:4n6/0:0/20:5n3); DG(20:4n6/0:0/22:5n3); DG(20:4n6/0:0/22:6n3); DG(22:2n6/0:0/22:2n6); DG(22:2n6/0:0/22:4n6); DG(22:2n6/0:0/22:5n6); DG(22:2n6/0:0/18:3n3); DG(22:2n6/0:0/18:4n3); DG(22:2n6/0:0/20:4n3); DG(22:2n6/0:0/20:5n3); DG(22:2n6/0:0/22:5n3); DG(22:2n6/0:0/22:6n3); DG(22:4n6/0:0/22:4n6); DG(22:4n6/0:0/22:5n6); DG(22:4n6/0:0/18:3n3); DG(22:4n6/0:0/18:4n3); DG(22:4n6/0:0/20:4n3); DG(22:4n6/0:0/20:5n3); DG(22:4n6/0:0/22:5n3); DG(22:4n6/0:0/22:6n3); DG(22:5n6/0:0/22:5n6); DG(22:5n6/0:0/18:3n3); DG(22:5n6/0:0/18:4n3); DG(22:5n6/0:0/20:4n3); DG(22:5n6/0:0/20:5n3); DG(22:5n6/0:0/22:5n3); DG(22:5n6/0:0/22:6n3); DG(18:3n3/0:0/18:3n3); DG(18:3n3/0:0/18:4n3); DG(18:3n3/0:0/20:4n3); DG(18:3n3/0:0/20:5n3); DG(18:3n3/0:0/22:5n3); DG(18:3n3/0:0/22:6n3); DG(18:4n3/0:0/18:4n3); DG(18:4n3/0:0/20:4n3); DG(18:4n3/0:0/20:5n3); DG(18:4n3/0:0/22:5n3); DG(18:4n3/0:0/22:6n3); DG(20:4n3/0:0/20:4n3); DG(20:4n3/0:0/20:5n3); DG(20:4n3/0:0/22:5n3); DG(20:4n3/0:0/22:6n3); DG(20:5n3/0:0/20:5n3); DG(20:5n3/0:0/22:5n3); DG(20:5n3/0:0/22:6n3); DG(22:5n3/0:0/22:5n3); DG(22:5n3/0:0/22:6n3); DG(22:6n3/0:0/22:6n3); Water; myo-Inositol 1,4,5-trisphosphate; Diacylglycerol

## Pathways
Calcium signaling pathway (map04020); Inositol phosphate metabolism (map00562); Phosphatidylinositol signaling system (map04070)

## Gene Ontology
Biological process: regulation of cell proliferation; phospholipid metabolic process; intracellular signal transduction; angiogenesis; lipid catabolic process; labyrinthine layer blood vessel development
Cellular component: cytosol; cytoplasm
Function: ion binding; cation binding; metal ion binding; hydrolase activity, acting on ester bonds; binding; catalytic activity; hydrolase activity; phosphoric ester hydrolase activity; calcium ion binding; lipase activity; phospholipase activity; phosphoric diester hydrolase activity; phospholipase c activity; phosphoinositide phospholipase c activity
Molecular function: calcium ion binding; signal transducer activity; phospholipid binding; phosphatidylinositol phospholipase C activity
Process: metabolic process; primary metabolic process; biological regulation; regulation of biological process; regulation of cellular process; signal transduction; lipid metabolic process; intracellular signaling pathway; signaling; signaling pathway

## References
PMID 15489334, PMID 7890667

Protein: 1-phosphatidylinositol 4,5-bisphosphate phosphodiesterase delta-1 (gene PLCD1, UniProt P51178, HMDBP00247, locus 3p22-p21.3); also called PLC-III, PLC-delta-1, Phosphoinositide phospholipase C-delta-1, Phospholipase C-III, Phospholipase C-delta-1 (part 3 of 3)